Cardiolipin Biosynthesis CL(10:0/i-17:0/18:2(9Z,11Z)/25:0) (SMP0181915, PW183607)

Organism: Homo sapiens
Category: Metabolite Pathway / Metabolic

Metabolites:
Glycerol 3-phosphate; Liver; Protein

Description:
Cardiolipin (CL) is an important component of the inner mitochondrial membrane where it constitutes about 20% of the total lipid composition. It is essential for the optimal function of numerous enzymes that are involved in mitochondrial energy metabolism (Wikipedia). Cardiolipin biosynthesis occurs mainly in the mitochondria, but there also exists an alternative synthesis route for CDP-diacylglycerol that takes place in the endoplasmic reticulum. This second route may supplement this pathway. All membrane-localized enzymes are coloured dark green in the image. First, dihydroxyacetone phosphate (or glycerone phosphate) from glycolysis is used by the cytosolic enzyme glycerol-3-phosphate dehydrogenase [NAD(+)] to synthesize sn-glycerol 3-phosphate. Second, the mitochondrial outer membrane enzyme glycerol-3-phosphate acyltransferase esterifies an acyl-group to the sn-1 position of sn-glycerol 3-phosphate to form 1-acyl-sn-glycerol 3-phosphate (lysophosphatidic acid or LPA). Third, the enzyme 1-acyl-sn-glycerol-3-phosphate acyltransferase converts LPA into phosphatidic acid (PA or 1,2-diacyl-sn-glycerol 3-phosphate) by esterifying an acyl-group to the sn-2 position of the glycerol backbone. PA is then transferred to the inner mitochondrial membrane to continue cardiolipin synthesis. Fourth, magnesium-dependent phosphatidate cytidylyltransferase catalyzes the conversion of PA into CDP-diacylglycerol. Fifth, CDP-diacylglycerol--glycerol-3-phosphate 3-phosphatidyltransferase synthesizes phosphatidylglycerophosphate (PGP). Sixth, phosphatidylglycerophosphatase and protein-tyrosine phosphatase dephosphorylates PGP to form phosphatidylglycerol (PG). Last, cardiolipin synthase catalyzes the synthesis of cardiolipin by transferring a phosphatidyl group from a second CDP-diacylglycerol to PG. It requires a divalent metal cation cofactor.

References:
PMID 16678169, PMID 21173190, PMID 22409430, PMID 18238778, PMID 16460752, PMID 24549054, PMID 7772607, PMID 14702039, PMID 17974005